SGB_006 (petemeng/metagenomics-best-practices): 4-aminophenol degradation
Organism: an organism or community that the file does not name
3 reactions and 7 genes.

1. 3-oxoadipate:NAD+ oxidoreductase (rxn02141_c0), EC 1.3.1.32
   H+ + NADH + Maleylacetate => NAD + 3-Oxoadipate  (cytosol)
   Genes: SGB_006__k141_14579_1 or SGB_006__k141_18916_3 or SGB_006__k141_37182_3 or SGB_006__k141_39141_5 or SGB_006__k141_42288_2 or SGB_006__k141_51712_1 or SGB_006__k141_51712_3

2. 3-oxoadipate:NADP+ oxidoreductase (rxn02142_c0), EC 1.3.1.32
   H+ + NADPH + Maleylacetate => NADP + 3-Oxoadipate  (cytosol)
   Genes: SGB_006__k141_14579_1 or SGB_006__k141_18916_3 or SGB_006__k141_37182_3 or SGB_006__k141_39141_5 or SGB_006__k141_42288_2 or SGB_006__k141_51712_1 or SGB_006__k141_51712_3

3. maleylacetate reductase (rxn16086_c0), EC 1.3.1.32
   H+ + NADH + 5-Methylmaleylacetate => NAD + 2-Methyl-3-oxoadipate  (cytosol)
   Genes: SGB_006__k141_14579_1 or SGB_006__k141_18916_3 or SGB_006__k141_37182_3 or SGB_006__k141_39141_5 or SGB_006__k141_42288_2 or SGB_006__k141_51712_1 or SGB_006__k141_51712_3